Valine, leucine and isoleucine degradation in an organism or community that the file does not name
Subsystem of GCF_001421785 (apachecolab/GEM-Generation-Pipeline), a genome-scale metabolic model of an organism or community that the file does not name. It holds 9 reactions and 12 genes.
The model file names no subsystems; reactions are grouped by the subsystem or pathway that their identifiers have in BiGG, VMH, KEGG or MetaCyc, so a group may be only a fragment of its pathway.

1. 3-hydroxyacyl-CoA dehydratase (3-hydroxyisobutyryl-CoA) (mitochondria), EC 4.2.1.17
   2-Methylprop-2-enoyl-CoA + H2O => (S)-3-Hydroxyisobutyryl-CoA  (cytosol)
   Genes: WP_056421739.1 or WP_056423511.1 or WP_056423971.1 or WP_056426915.1

2. 2 Methylprop 2 enoyl CoA  2 Methylbut 2 enoyl CoA, EC 4.2.1.17
   Trans-2-Methylbut-2-enoyl-CoA + H2O => (S)-3-Hydroxy-2-methylbutyryl-CoA  (cytosol)
   Genes: WP_056421739.1 or WP_056423511.1 or WP_056423971.1 or WP_056426915.1

3. 3 hydroxyacyl CoA dehydrogenase  2 Methylacetoacetyl CoA, EC 1.1.1.178, 1.1.1.35
   (S)-3-Hydroxy-2-methylbutyryl-CoA + Nicotinamide adenine dinucleotide <=> 2-Methyl-3-acetoacetyl-CoA + H+ + Nicotinamide adenine dinucleotide - reduced  (cytosol)
   Genes: WP_056422366.1

4. 2-Methylacetyl-CoA thiolase, EC 2.3.1.16, 2.3.1.9
   2-Methyl-3-acetoacetyl-CoA + Coenzyme A => Acetyl-CoA + Propanoyl-CoA  (cytosol)
   Genes: WP_056423340.1

5. Methylcrotonoyl-CoA carboxylase, EC 6.4.1.4
   3-Methylbut-2-enoyl-CoA + ATP + Bicarbonate => 3-Methylglutaconyl-CoA + ADP + H+ + Phosphate  (cytosol)
   Genes: WP_056424123.1 and WP_056426812.1

6. Methylglutaconyl-CoA hydratase, EC 4.2.1.18
   3-Methylglutaconyl-CoA + H2O <=> Hydroxymethylglutaryl CoA  (cytosol)

7. 2-oxoisovalerate dehydrogenase (acylating; 4-methyl-2-oxopentaoate), EC 1.2.1.25
   4-Methyl-2-oxopentanoate + Coenzyme A + Nicotinamide adenine dinucleotide <=> CO2 + Isovaleryl-CoA + Nicotinamide adenine dinucleotide - reduced  (cytosol)
   Genes: WP_235523964.1 or (WP_056421833.1 and WP_056421835.1 and WP_056426463.1)

8. 2-oxoisovalerate dehydrogenase (acylating; 3-methyl-2-oxobutanoate), EC 1.2.1.25
   3-Methyl-2-oxobutanoate + Coenzyme A + Nicotinamide adenine dinucleotide => CO2 + Isobutyryl-CoA + Nicotinamide adenine dinucleotide - reduced  (cytosol)
   Genes: WP_235523964.1 or (WP_056421833.1 and WP_056421835.1 and WP_056426463.1)

9. 2-oxoisovalerate dehydrogenase (acylating; 3-methyl-2-oxopentanoate), EC 1.2.1.25
   (S)-3-Methyl-2-oxopentanoate + Coenzyme A + Nicotinamide adenine dinucleotide => 2-Methylbutanoyl-CoA + CO2 + Nicotinamide adenine dinucleotide - reduced  (cytosol)
   Genes: WP_235523964.1 or (WP_056421833.1 and WP_056421835.1 and WP_056426463.1)

Genes: WP_056421739.1, WP_056423511.1, WP_056423971.1, WP_056426915.1, WP_056422366.1, WP_056423340.1, WP_056424123.1, WP_056426812.1, WP_235523964.1, WP_056421833.1, WP_056421835.1, WP_056426463.1